Phosphonate and phosphinate metabolism in Prevotella sp. UBA630 (metagenomic species pangenome msp_0687)
Subsystem of Gut microbiome atlas model msp_0687, a genome-scale metabolic model of Prevotella sp. UBA630 (metagenomic species pangenome msp_0687). It holds 4 reactions.
The model file names no subsystems; reactions are grouped by the subsystem or pathway that their identifiers have in BiGG, VMH, KEGG or MetaCyc, so a group may be only a fragment of its pathway.

1. Phosphoenolpyruvate 2,3-phosphonomutase (rxn00462), EC 5.4.2.9
   Phosphoenolpyruvate => H+ + 3-Phosphonopyruvate  (cytosol)

2. 3-phosphonopyruvate carboxy-lyase (rxn02845), EC 4.1.1.82
   H+ + 3-Phosphonopyruvate => CO2 + Phosphonoacetaldehyde  (cytosol)

3. (2-Aminoethyl)phosphonate:pyruvate aminotransferase (rxn02900), EC 2.6.1.37
   Pyruvate + Ciliatine <=> L-Alanine + Phosphonoacetaldehyde  (cytosol)

4. acetyl-CoA:demethylphosphinothricin N-acetyltransferase (rxn14043), EC 2.3.1.-, 2.3.1.183
   Acetyl-CoA + Demethylphosphinothricin <=> CoA + N-Adpt  (cytosol)